L-lysine biosynthesis V in an organism or community that the file does not name
Subsystem of BL7 (wtscott31/megasphaera-mjr8396c-gem), a genome-scale metabolic model of an organism or community that the file does not name. It holds 8 reactions and 6 genes.

1. Isocitrate:NAD+ oxidoreductase (decarboxylating), EC 1.1.1.87, 1.1.1.286
   NAD + Isocitrate -> CO2 + 2-Oxoglutarate + NADH  (cytosol)
   Genes: APHX01000013_1_6 or APHX01000028_1_25
   KEGG R00709; MetaNetX MNXR100782

2. L-2-Aminoadipate:2-oxoglutarate aminotransferase, EC 2.6.1.39
   2-Oxoglutarate + L-2-Aminoadipate <-> L-Glutamate + 2-Oxoadipate  (cytosol)
   Genes: APHX01000042_1_31 or APHX01000084_1_1 or APHX01000103_1_11 or APHX01000103_1_12
   KEGG R01939; MetaNetX MNXR95160

3. LysW-gamma-L-lysine:2-oxoglutarate 6-aminotransferase, EC 2.6.1.118
   L-Glutamate + C-terminal-L-glutamyl-gamma-L-alpha-aminoadipate semialdehyde(2-) <-> 2-Oxoglutarate + C-terminal-gamma-L-glutamyl-L-lysine group  (cytosol)
   Genes: APHX01000042_1_31

4. (1R,2S)-1-hydroxybutane-1,2,4-tricarboxylate:NAD+ oxidoreductase (decarboxylating), EC 1.1.1.87, 1.1.1.286
   NAD + Homoisocitrate -> CO2 + NADH + 2-Oxoadipate  (cytosol)
   Genes: APHX01000013_1_6 or APHX01000028_1_25
   KEGG R01934; MetaNetX MNXR107239

5. (1R,2S)-1-hydroxybutane-1,2,4-tricarboxylate:NAD+ oxidoreductase (decarboxylating), EC 1.1.1.87, 1.1.1.286
   NAD + Homoisocitrate <-> H+ + NADH + Oxaloglutarate  (cytosol)
   Genes: APHX01000013_1_6 or APHX01000028_1_25
   KEGG R04862; MetaNetX MNXR100637

6. (1R,2S)-1-hydroxybutane-1,2,4-tricarboxylate:NAD+ oxidoreductase (decarboxylating), EC 1.1.1.87, 1.1.1.286
   H+ + Oxaloglutarate -> CO2 + 2-Oxoadipate  (cytosol)
   Genes: APHX01000013_1_6 or APHX01000028_1_25
   KEGG R01936; MetaNetX MNXR102234

7. Isocitrate:NAD+ oxidoreductase (decarboxylating), EC 1.1.1.87, 1.1.1.286
   NAD + D-threo-Isocitric acid -> CO2 + 2-Oxoglutarate + NADH  (cytosol)
   Genes: APHX01000013_1_6 or APHX01000028_1_25

8. Isocitrate:NAD+ oxidoreductase (decarboxylating), EC 1.1.1.87, 1.1.1.286
   NAD + D-erythro-Isocitric acid -> CO2 + 2-Oxoglutarate + NADH  (cytosol)
   Genes: APHX01000013_1_6 or APHX01000028_1_25

Genes: APHX01000013_1_6, APHX01000028_1_25, APHX01000042_1_31, APHX01000084_1_1, APHX01000103_1_11, APHX01000103_1_12